Biosynthesis of secondary metabolites - Colwellia sp. PAMC 20917 (part 2 of 3)
KEGG pathway coz01110
Organism: Colwellia sp. PAMC 20917 (Prokaryotes > Bacteria > other Gammaproteobacteria > Colwellia)
The steps and any description are KEGG's general ones. This genome's genes are matched to them by orthology.

Photorespiration (module M00532, partly present)
Step 8: Hydroxypyruvate <=> D-Glycerate. D-Glycerate + NAD+ <=> Hydroxypyruvate + NADH + H+ (R01388, EC 1.1.1.29, 1.1.1.81). Catalysed by glycerate dehydrogenase: A3Q34_07590; glyoxylate/hydroxypyruvate reductase: A3Q34_15695. Alternatively: D-Glycerate + NADP+ <=> Hydroxypyruvate + NADPH + H+ (R01392, EC 1.1.1.79, 1.1.1.81). Catalysed by glyoxylate/hydroxypyruvate reductase: A3Q34_15695.
Step 9: D-Glycerate <=> 3-Phospho-D-glycerate. ATP + D-Glycerate <=> ADP + 3-Phospho-D-glycerate (R01514, EC 2.7.1.31). Catalysed by D-glycerate 3-kinase: A3Q34_12590.
Step 10: From the product of step 7: Glycine <=> Ammonia. Glycine + Tetrahydrofolate + NAD+ <=> 5,10-Methylenetetrahydrofolate + Ammonia + CO2 + NADH + H+ (R01221, EC 1.4.1.27). Catalysed by glycine cleavage system P protein (glycine dehydrogenase): A3Q34_04335; dihydrolipoyl dehydrogenase: A3Q34_13390; glycine cleavage system T protein (aminomethyltransferase): gcvT (A3Q34_04345); glycine cleavage system H protein: A3Q34_04340.

C5 isoprenoid biosynthesis, non-mevalonate pathway (module M00096, partly present)
Step 1: D-Glyceraldehyde 3-phosphate + Pyruvate <=> 1-Deoxy-D-xylulose 5-phosphate. Pyruvate + D-Glyceraldehyde 3-phosphate <=> 1-Deoxy-D-xylulose 5-phosphate + CO2 (R05636, EC 2.2.1.7). Catalysed by 1-deoxy-D-xylulose-5-phosphate synthase: A3Q34_13730.
Step 2: 1-Deoxy-D-xylulose 5-phosphate <=> 2-C-Methyl-D-erythritol 4-phosphate. 2-C-Methyl-D-erythritol 4-phosphate + NADP+ <=> 1-Deoxy-D-xylulose 5-phosphate + NADPH + H+ (R05688, EC 1.1.1.267). Catalysed by 1-deoxy-D-xylulose-5-phosphate reductoisomerase: A3Q34_03300.
Step 3: 2-C-Methyl-D-erythritol 4-phosphate <=> 4-(Cytidine 5'-diphospho)-2-C-methyl-D-erythritol. 2-C-Methyl-D-erythritol 4-phosphate + CTP <=> 4-(Cytidine 5'-diphospho)-2-C-methyl-D-erythritol + Diphosphate (R05633, EC 2.7.7.60). Catalysed by 2-C-methyl-D-erythritol 4-phosphate cytidylyltransferase: A3Q34_05820.
Step 4: 4-(Cytidine 5'-diphospho)-2-C-methyl-D-erythritol <=> 2-Phospho-4-(cytidine 5'-diphospho)-2-C-methyl-D-erythritol. 4-(Cytidine 5'-diphospho)-2-C-methyl-D-erythritol + ATP <=> 2-Phospho-4-(cytidine 5'-diphospho)-2-C-methyl-D-erythritol + ADP (R05634, EC 2.7.1.148). Catalysed by 4-diphosphocytidyl-2-C-methyl-D-erythritol kinase: A3Q34_15445.
Step 5: 2-Phospho-4-(cytidine 5'-diphospho)-2-C-methyl-D-erythritol <=> 2-C-Methyl-D-erythritol 2,4-cyclodiphosphate. 2-Phospho-4-(cytidine 5'-diphospho)-2-C-methyl-D-erythritol <=> 2-C-Methyl-D-erythritol 2,4-cyclodiphosphate + CMP (R05637, EC 4.6.1.12). Catalysed by 2-C-methyl-D-erythritol 2,4-cyclodiphosphate synthase: ispF (A3Q34_05815).
Step 6: 2-C-Methyl-D-erythritol 2,4-cyclodiphosphate <=> 1-Hydroxy-2-methyl-2-butenyl 4-diphosphate. 2-C-Methyl-D-erythritol 2,4-cyclodiphosphate + 2 Reduced ferredoxin <=> 1-Hydroxy-2-methyl-2-butenyl 4-diphosphate + H2O + 2 Oxidized ferredoxin (R08689, EC 1.17.7.1). Catalysed by (E)-4-hydroxy-3-methylbut-2-enyl-diphosphate synthase: A3Q34_07545. Alternatively: 1-Hydroxy-2-methyl-2-butenyl 4-diphosphate + H2O + Oxidized flavodoxin <=> 2-C-Methyl-D-erythritol 2,4-cyclodiphosphate + Reduced flavodoxin (R10859, EC 1.17.7.3). Catalysed by (E)-4-hydroxy-3-methylbut-2-enyl-diphosphate synthase: A3Q34_07545.
Step 7: 1-Hydroxy-2-methyl-2-butenyl 4-diphosphate <=> Isopentenyl diphosphate. 1-Hydroxy-2-methyl-2-butenyl 4-diphosphate + 2 Reduced ferredoxin + 2 H+ <=> Isopentenyl diphosphate + 2 Oxidized ferredoxin + H2O (R05884, EC 1.17.7.4). Catalysed by 4-hydroxy-3-methylbut-2-en-1-yl diphosphate reductase: ispH (A3Q34_05705).
Step 8: Isopentenyl diphosphate <=> Dimethylallyl diphosphate. Reaction R01123. No gene is listed for this step.

Lysine biosynthesis, DAP aminotransferase pathway, aspartate => lysine (module M00527, partly present)
Step 1: L-Aspartate <=> 4-Phospho-L-aspartate. Reaction R00480 (A3Q34_19335, thrA, A3Q34_09190), as in step 1 of module M00018.
Step 2: 4-Phospho-L-aspartate <=> L-Aspartate 4-semialdehyde. Reaction R02291 (A3Q34_04610), as in step 2 of module M00018.
Step 3: L-Aspartate 4-semialdehyde <=> (2S,4S)-4-Hydroxy-2,3,4,5-tetrahydrodipicolinate. L-Aspartate 4-semialdehyde + Pyruvate <=> (2S,4S)-4-Hydroxy-2,3,4,5-tetrahydrodipicolinate + H2O (R10147, EC 4.3.3.7). Catalysed by 4-hydroxy-tetrahydrodipicolinate synthase: A3Q34_05525, A3Q34_11620.
Step 4: (2S,4S)-4-Hydroxy-2,3,4,5-tetrahydrodipicolinate <=> 2,3,4,5-Tetrahydrodipicolinate. 2,3,4,5-Tetrahydrodipicolinate + NAD+ + H2O <=> (2S,4S)-4-Hydroxy-2,3,4,5-tetrahydrodipicolinate + NADH + H+ (R04198, EC 1.17.1.8). Catalysed by 4-hydroxy-tetrahydrodipicolinate reductase: A3Q34_17345. Alternatively: 2,3,4,5-Tetrahydrodipicolinate + NADP+ + H2O <=> (2S,4S)-4-Hydroxy-2,3,4,5-tetrahydrodipicolinate + NADPH + H+ (R04199, EC 1.17.1.8). Catalysed by 4-hydroxy-tetrahydrodipicolinate reductase: A3Q34_17345.
Step 5: 2,3,4,5-Tetrahydrodipicolinate <=> LL-2,6-Diaminoheptanedioate. Reaction R07613. No gene is listed for this step.
Step 6: LL-2,6-Diaminoheptanedioate <=> meso-2,6-Diaminoheptanedioate (R02735, EC 5.1.1.7). Catalysed by diaminopimelate epimerase: dapF (A3Q34_10740).
Step 7: meso-2,6-Diaminoheptanedioate <=> L-Lysine. meso-2,6-Diaminoheptanedioate <=> L-Lysine + CO2 (R00451, EC 4.1.1.20). Catalysed by diaminopimelate decarboxylase: A3Q34_10735.

Pantothenate biosynthesis, valine/L-aspartate => pantothenate (module M00119, partly present)
Step 1: L-Valine <=> 3-Methyl-2-oxobutanoic acid. Reaction R01214 (A3Q34_10865), as in step 5 of module M00019.
Step 2: 3-Methyl-2-oxobutanoic acid <=> 2-Dehydropantoate. 5,10-Methylenetetrahydrofolate + 3-Methyl-2-oxobutanoic acid + H2O <=> Tetrahydrofolate + 2-Dehydropantoate (R01226, EC 2.1.2.11). Catalysed by 3-methyl-2-oxobutanoate hydroxymethyltransferase: panB (A3Q34_11675).
Step 3: 2-Dehydropantoate <=> (R)-Pantoate. (R)-Pantoate + NADP+ <=> 2-Dehydropantoate + NADPH + H+ (R02472, EC 1.1.1.169). Catalysed by 2-dehydropantoate 2-reductase: A3Q34_13760.
Step 4: New starting compound: L-Aspartate <=> beta-Alanine. L-Aspartate <=> beta-Alanine + CO2 (R00489, EC 4.1.1.11). Catalysed by aspartate 1-decarboxylase: A3Q34_11665.
Step 5: (R)-Pantoate + beta-Alanine <=> Pantothenate. ATP + (R)-Pantoate + beta-Alanine <=> AMP + Diphosphate + Pantothenate (R02473, EC 6.3.2.1). Catalysed by pantoate--beta-alanine ligase: A3Q34_11670.

Ornithine-ammonia cycle (module M00978, partly present)
Step 1: Ammonia <=> L-Glutamine. ATP + L-Glutamate + Ammonia <=> ADP + Orthophosphate + L-Glutamine (R00253, EC 6.3.1.2). Catalysed by glutamine synthetase: glnA (A3Q34_08840).
Step 2: L-Glutamine <=> Carbamoyl phosphate. 2 ATP + L-Glutamine + HCO3- + H2O <=> 2 ADP + Orthophosphate + L-Glutamate + Carbamoyl phosphate (R00575, EC 6.3.5.5). Catalysed by carbamoyl-phosphate synthase large subunit: carB (A3Q34_17355); carbamoyl-phosphate synthase small subunit: A3Q34_17350.
Step 3: Carbamoyl phosphate <=> L-Citrulline. Carbamoyl phosphate + L-Ornithine <=> Orthophosphate + L-Citrulline (R01398, EC 2.1.3.3). Catalysed by ornithine carbamoyltransferase: A3Q34_12320.
Step 4: L-Citrulline <=> N-(L-Arginino)succinate. ATP + L-Citrulline + L-Aspartate <=> AMP + Diphosphate + N-(L-Arginino)succinate (R01954, EC 6.3.4.5). Catalysed by argininosuccinate synthase: A3Q34_12325.
Step 5: N-(L-Arginino)succinate <=> L-Arginine. N-(L-Arginino)succinate <=> Fumarate + L-Arginine (R01086, EC 4.3.2.1). Catalysed by argininosuccinate lyase / amino-acid N-acetyltransferase: A3Q34_12330.
Step 6: L-Arginine <=> CO2 + Ammonia. Reaction R13308. No gene is listed for this step.

Phenylalanine biosynthesis, chorismate => phenylpyruvate => phenylalanine (module M00024, partly present)
Step 1: Chorismate <=> Prephenate (R01715, EC 5.4.99.5). Catalysed by chorismate mutase / prephenate dehydratase: pheA (A3Q34_14165); chorismate mutase / prephenate dehydrogenase: tyrA (A3Q34_07090).
Step 2: Prephenate <=> Phenylpyruvate. Prephenate <=> Phenylpyruvate + H2O + CO2 (R01373, EC 4.2.1.51). Catalysed by chorismate mutase / prephenate dehydratase: pheA.
Step 3: Phenylpyruvate <=> L-Phenylalanine. L-Phenylalanine + 2-Oxoglutarate <=> Phenylpyruvate + L-Glutamate (R00694, EC 2.6.1.1, 2.6.1.9). Catalysed by aspartate aminotransferase: A3Q34_09910; histidinol-phosphate aminotransferase: A3Q34_15815.

C10-C20 isoprenoid biosynthesis, bacteria (module M00364, partly present)
Step 1: Dimethylallyl diphosphate + Isopentenyl diphosphate <=> Geranyl diphosphate. Dimethylallyl diphosphate + Isopentenyl diphosphate <=> Diphosphate + Geranyl diphosphate (R01658, EC 2.5.1.1). Catalysed by farnesyl diphosphate synthase: A3Q34_13735.
Step 2: Geranyl diphosphate + Isopentenyl diphosphate <=> trans,trans-Farnesyl diphosphate. Geranyl diphosphate + Isopentenyl diphosphate <=> Diphosphate + trans,trans-Farnesyl diphosphate (R02003, EC 2.5.1.10). Catalysed by farnesyl diphosphate synthase: A3Q34_13735.
Step 3: trans,trans-Farnesyl diphosphate + Isopentenyl diphosphate <=> Geranylgeranyl diphosphate. Reaction R02061. No gene is listed for this step.

Further reactions
  3-Oxo-OPC8-CoA <=> OPC6-CoA. OPC6-CoA + Acetyl-CoA <=> CoA + 3-Oxo-OPC8-CoA (R07891, EC 2.3.1.16). Catalysed by acetyl-CoA acyltransferase: fadA (A3Q34_08215), A3Q34_14945, A3Q34_19640.
  3-Oxo-OPC6-CoA <=> OPC4-CoA. OPC4-CoA + Acetyl-CoA <=> CoA + 3-Oxo-OPC6-CoA (R07895, EC 2.3.1.16). Catalysed by acetyl-CoA acyltransferase: fadA, A3Q34_14945, A3Q34_19640.
  3-Oxo-OPC4-CoA <=> (+)-7-Isojasmonic acid CoA. (+)-7-Isojasmonic acid CoA + Acetyl-CoA <=> CoA + 3-Oxo-OPC4-CoA (R07899, EC 2.3.1.16). Catalysed by acetyl-CoA acyltransferase: fadA, A3Q34_14945, A3Q34_19640.
  Acetyl-CoA <=> Acetoacetyl-CoA. 2 Acetyl-CoA <=> CoA + Acetoacetyl-CoA (R00238, EC 2.3.1.16, 2.3.1.9). Catalysed by acetyl-CoA C-acetyltransferase: A3Q34_16585; acetyl-CoA acyltransferase: fadA, A3Q34_14945, A3Q34_19640.
  trans-Anhydromevalonate 5-phosphate <=> Isopentenyl phosphate. trans-Anhydromevalonate 5-phosphate <=> Isopentenyl phosphate + CO2 (R12895, EC 4.1.1.126). Catalysed by flavin prenyltransferase: A3Q34_12795.
  1,4-Dihydroxy-2-naphthoate + all-trans-Polyprenyl diphosphate <=> Demethylmenaquinol. all-trans-Polyprenyl diphosphate + 1,4-Dihydroxy-2-naphthoate <=> Demethylmenaquinol + Diphosphate + CO2 (R10757, EC 2.5.1.74). Catalysed by 1,4-dihydroxy-2-naphthoate polyprenyltransferase: A3Q34_01920, A3Q34_05270.
  Demethylmenaquinol <=> Menaquinol. Demethylmenaquinol + S-Adenosyl-L-methionine <=> Menaquinol + S-Adenosyl-L-homocysteine (R09736, EC 2.1.1.163). Catalysed by demethylmenaquinone methyltransferase / 2-methoxy-6-polyprenyl-1,4-benzoquinol methylase: ubiE.
  Anthraniloyl-CoA <=> 2-Methylquinolin-4-ol. Anthraniloyl-CoA + 2 Malonyl-CoA <=> 2-Methylquinolin-4-ol + 3 CO2 + 3 CoA (R12049, EC 2.3.1.-). Catalysed by acyl carrier protein: A3Q34_17445.
  Indoleglycerol phosphate <=> Indole. Indoleglycerol phosphate <=> Indole + D-Glyceraldehyde 3-phosphate (R02340, EC 4.2.1.20). Catalysed by tryptophan synthase alpha chain: A3Q34_03070; tryptophan synthase beta chain: A3Q34_03065.
  L-Methionine <=> S-Adenosyl-L-methionine. Orthophosphate + Diphosphate + S-Adenosyl-L-methionine <=> ATP + L-Methionine + H2O (R00177, EC 2.5.1.6). Catalysed by S-adenosylmethionine synthetase: A3Q34_04395.
  Amylose <=> Starch (R02110, EC 2.4.1.18). Catalysed by 1,4-alpha-glucan branching enzyme: A3Q34_19380.
  Starch <=> Maltodextrin. Starch + n H2O <=> (n+1) Maltodextrin (R11261, EC 3.2.1.68). Catalysed by isoamylase: A3Q34_19375.
  L-Tryptophan <=> 7-Chloro-L-tryptophan. L-Tryptophan + FADH2 + Cl- + Oxygen + H+ <=> 7-Chloro-L-tryptophan + FAD + 2 H2O (R09570, EC 1.14.19.9). Catalysed by tryptophan 7-halogenase: A3Q34_13470, A3Q34_13475.
  L-Arogenate <=> L-Phenylalanine. L-Arogenate <=> L-Phenylalanine + H2O + CO2 (R00691, EC 4.2.1.51). Catalysed by chorismate mutase / prephenate dehydratase: pheA.
  L-Glutamate + L-Cysteine => gamma-L-Glutamyl-L-cysteine. ATP + L-Glutamate + L-Cysteine <=> ADP + Orthophosphate + gamma-L-Glutamyl-L-cysteine (R00894, EC 6.3.2.2). Catalysed by glutamate---cysteine ligase: A3Q34_13790.
  trans,trans-Farnesyl diphosphate <=> di-trans,poly-cis-Undecaprenyl diphosphate. trans,trans-Farnesyl diphosphate + 8 Isopentenyl diphosphate <=> di-trans,poly-cis-Undecaprenyl diphosphate + 8 Diphosphate (R06447, EC 2.5.1.31). Catalysed by undecaprenyl diphosphate synthase: A3Q34_03310.
  trans,trans-Farnesyl diphosphate <=> all-trans-Octaprenyl diphosphate. trans,trans-Farnesyl diphosphate + 5 Isopentenyl diphosphate <=> all-trans-Octaprenyl diphosphate + 5 Diphosphate (R09248, EC 2.5.1.90). Catalysed by octaprenyl-diphosphate synthase: A3Q34_12970.
  Acyl-carrier protein + Malonyl-CoA <=> Malonyl-[acyl-carrier protein]. Malonyl-CoA + Acyl-carrier protein <=> CoA + Malonyl-[acyl-carrier protein] (R01626, EC 2.3.1.39). Catalysed by [acyl-carrier-protein] S-malonyltransferase: A3Q34_12175, A3Q34_17435.
  Acetyl-CoA <=> Malonyl-CoA. ATP + Acetyl-CoA + HCO3- <=> ADP + Orthophosphate + Malonyl-CoA (R00742, EC 6.4.1.2). Catalysed by acetyl-CoA carboxylase, biotin carboxylase subunit: A3Q34_08150; acetyl-CoA carboxylase carboxyl transferase subunit alpha: A3Q34_03250; acetyl-CoA carboxylase carboxyl transferase subunit beta: A3Q34_04590; acetyl-CoA carboxylase biotin carboxyl carrier protein: A3Q34_08145.
  Acetaldehyde <=> Acetate. Acetaldehyde + NAD+ + H2O <=> Acetate + NADH + H+ (R00710, EC 1.2.1.3). Catalysed by aldehyde dehydrogenase (NAD+): A3Q34_02425, A3Q34_17635.
  Acetate <=> Acetyl-CoA. ATP + Acetate + CoA <=> AMP + Diphosphate + Acetyl-CoA (R00235, EC 6.2.1.1). Catalysed by acetyl-CoA synthetase: A3Q34_07100.
  Propanoyl-CoA + Acetyl-CoA <=> 2-Methylacetoacetyl-CoA. Propanoyl-CoA + Acetyl-CoA <=> CoA + 2-Methylacetoacetyl-CoA (R00927, EC 2.3.1.16). Catalysed by acetyl-CoA acyltransferase: fadA, A3Q34_14945, A3Q34_19640.
  cis-beta-D-Glucosyl-2-hydroxycinnamate <=> cis-2-Hydroxycinnamate. cis-beta-D-Glucosyl-2-hydroxycinnamate + H2O <=> cis-2-Hydroxycinnamate + D-Glucose (R04998, EC 3.2.1.21). Catalysed by beta-glucosidase: A3Q34_03635, A3Q34_03790.
  Malonyl-CoA <=> Dodecanoyl-[acyl-carrier protein]. Malonyl-CoA + Acetyl-CoA <=> Dodecanoyl-[acyl-carrier protein] (R11671). Catalysed by 3-oxoacyl-[acyl-carrier protein] reductase: A3Q34_02630, fabG (A3Q34_16650), fabG (A3Q34_17440), A3Q34_17730; [acyl-carrier-protein] S-malonyltransferase: A3Q34_12175, A3Q34_17435.
  L-Aspartate <=> Oxaloacetate. L-Aspartate + 2-Oxoglutarate <=> Oxaloacetate + L-Glutamate (R00355, EC 2.6.1.1). Catalysed by aspartate aminotransferase: A3Q34_09910.
  Oxaloacetate <=> Phosphoenolpyruvate. ATP + Oxaloacetate <=> ADP + Phosphoenolpyruvate + CO2 (R00341, EC 4.1.1.49). Catalysed by phosphoenolpyruvate carboxykinase (ATP): A3Q34_12415.
  Pyruvate <=> Phosphoenolpyruvate. ATP + Pyruvate + H2O <=> AMP + Phosphoenolpyruvate + Orthophosphate (R00199, EC 2.7.9.2). Catalysed by pyruvate, water dikinase: A3Q34_00910.
  Pyruvate <=> Phosphoenolpyruvate. ATP + Pyruvate <=> ADP + Phosphoenolpyruvate (R00200, EC 2.7.1.40). Catalysed by pyruvate kinase: A3Q34_01385.
  Pyruvate <=> Acetyl-CoA. Pyruvate + CoA + NAD+ <=> Acetyl-CoA + CO2 + NADH + H+ (R00209, EC 1.2.1.104). Catalysed by pyruvate dehydrogenase E1 component: aceE (A3Q34_13380); dihydrolipoyl dehydrogenase: A3Q34_13390; pyruvate dehydrogenase E2 component (dihydrolipoyllysine-residue acetyltransferase): A3Q34_13385.
  4-Coumarate <=> 4-Hydroxystyrene. 4-Coumarate <=> 4-Hydroxystyrene + CO2 (R02952, EC 4.1.1.102). Catalysed by flavin prenyltransferase: A3Q34_12795.
  Sinapyl alcohol <=> Syringyl lignin (R03919, EC 1.11.1.21). Catalysed by catalase-peroxidase: A3Q34_03745, A3Q34_16360.
  Dopamine <=> 3,4-Dihydroxyphenylacetaldehyde. Dopamine + H2O + Oxygen <=> 3,4-Dihydroxyphenylacetaldehyde + Ammonia + Hydrogen peroxide (R04300, EC 1.4.3.4). Catalysed by monoamine oxidase: A3Q34_17045.
  L-Tyrosine <=> 3-(4-Hydroxyphenyl)pyruvate. L-Tyrosine + 2-Oxoglutarate <=> 3-(4-Hydroxyphenyl)pyruvate + L-Glutamate (R00734, EC 2.6.1.1, 2.6.1.9). Catalysed by aspartate aminotransferase: A3Q34_09910; histidinol-phosphate aminotransferase: A3Q34_15815.
  Coniferyl alcohol <=> Guaiacyl lignin (R02596, EC 1.11.1.21). Catalysed by catalase-peroxidase: A3Q34_03745, A3Q34_16360.
  4-Coumaryl alcohol <=> p-Hydroxyphenyl lignin (R04007, EC 1.11.1.21). Catalysed by catalase-peroxidase: A3Q34_03745, A3Q34_16360.
  Dimethylallyl diphosphate <=> tRNA containing 6-isopentenyladenosine. Dimethylallyl diphosphate + tRNA adenine <=> Diphosphate + tRNA containing 6-isopentenyladenosine (R01122, EC 2.5.1.75). Catalysed by tRNA dimethylallyltransferase: A3Q34_09245.
  Dimethylallyl diphosphate <=> 1-Hydroxy-2-methyl-2-butenyl 4-diphosphate. Dimethylallyl diphosphate + 2 Oxidized ferredoxin + H2O <=> 1-Hydroxy-2-methyl-2-butenyl 4-diphosphate + 2 Reduced ferredoxin + 2 H+ (R08210, EC 1.17.7.4). Catalysed by 4-hydroxy-3-methylbut-2-en-1-yl diphosphate reductase: ispH.
  Menaquinone <=> Menaquinol. Menaquinone + H+ + NADH <=> Menaquinol + NAD+ (R02964, EC 1.6.5.2). Catalysed by NAD(P)H dehydrogenase (quinone): A3Q34_16455.
  Phylloquinol <=> Phylloquinone. Phylloquinone + NADH + H+ <=> Phylloquinol + NAD+ (R03816, EC 1.6.5.2). Catalysed by NAD(P)H dehydrogenase (quinone): A3Q34_16455.
  L-Valine <=> 3-Methyl-2-oxobutanoic acid. L-Valine + Pyruvate <=> 3-Methyl-2-oxobutanoic acid + L-Alanine (R01215, EC 2.6.1.66). Catalysed by alanine-synthesizing transaminase: A3Q34_02935.
  L-Valine <=> 3-Methyl-2-oxobutanoic acid. L-Valine + H2O + NAD+ <=> 3-Methyl-2-oxobutanoic acid + Ammonia + NADH + H+ (R01434, EC 1.4.1.9). Catalysed by leucine dehydrogenase: A3Q34_01325.
  L-Isoleucine <=> (S)-3-Methyl-2-oxopentanoic acid. L-Isoleucine + NAD+ + H2O <=> (S)-3-Methyl-2-oxopentanoic acid + Ammonia + NADH + H+ (R02196, EC 1.4.1.9). Catalysed by leucine dehydrogenase: A3Q34_01325.
  2-Oxoglutarate <=> Succinyl-CoA. 2-Oxoglutarate + CoA + NAD+ <=> Succinyl-CoA + CO2 + NADH + H+ (R08549, EC 1.2.1.105). Catalysed by 2-oxoglutarate dehydrogenase E1 component: A3Q34_15655; dihydrolipoyl dehydrogenase: A3Q34_13390; 2-oxoglutarate dehydrogenase E2 component (dihydrolipoamide succinyltransferase): A3Q34_15660.
  L-Glutamate <=> 2-Oxoglutarate. 2 L-Glutamate + NADP+ <=> L-Glutamine + 2-Oxoglutarate + NADPH + H+ (R00114, EC 1.4.1.13). Catalysed by glutamate synthase (NADPH) large chain: gltB (A3Q34_11585); glutamate synthase (NADPH) small chain: A3Q34_11580.
  L-Glutamate <=> L-Glutamyl 5-phosphate. ATP + L-Glutamate <=> ADP + L-Glutamyl 5-phosphate (R00239, EC 2.7.2.11). Catalysed by glutamate 5-kinase: A3Q34_10825, A3Q34_13335.
  L-Glutamate <=> N-Acetyl-L-glutamate. Acetyl-CoA + L-Glutamate <=> CoA + N-Acetyl-L-glutamate (R00259, EC 2.3.1.1). Catalysed by argininosuccinate lyase / amino-acid N-acetyltransferase: A3Q34_12330; amino-acid N-acetyltransferase: A3Q34_12335.
  N-Acetyl-L-glutamate <=> N-Acetyl-L-glutamate 5-phosphate. ATP + N-Acetyl-L-glutamate <=> ADP + N-Acetyl-L-glutamate 5-phosphate (R02649, EC 2.7.2.8). Catalysed by acetylglutamate kinase: A3Q34_12315.
  Uroporphyrinogen I <=> Coproporphyrinogen I. Uroporphyrinogen I <=> Coproporphyrinogen I + 4 CO2 (R04972, EC 4.1.1.37). Catalysed by uroporphyrinogen decarboxylase: hemE.
  Heme <=> Heme O. Heme + H2O + trans,trans-Farnesyl diphosphate <=> Heme O + Diphosphate (R07411, EC 2.5.1.141). Catalysed by heme o synthase: A3Q34_11480.
  Heme O <=> Heme A. Heme O + H2O + 2 Acceptor <=> Heme A + 2 Reduced acceptor (R07412, EC 1.17.99.9). Catalysed by heme a synthase: A3Q34_11475.
  3-Phospho-D-glycerate <=> 3-Phospho-D-glyceroyl phosphate. ATP + 3-Phospho-D-glycerate <=> ADP + 3-Phospho-D-glyceroyl phosphate (R01512, EC 2.7.2.3). Catalysed by phosphoglycerate kinase: A3Q34_07485.
  3-Phospho-D-glycerate <=> 3-Phosphonooxypyruvate. 3-Phospho-D-glycerate + NAD+ <=> 3-Phosphonooxypyruvate + NADH + H+ (R01513, EC 1.1.1.95). Catalysed by D-3-phosphoglycerate dehydrogenase / 2-oxoglutarate reductase: A3Q34_06290.
  L-Serine <=> Pyruvate. L-Serine <=> Pyruvate + Ammonia (R00220, EC 4.3.1.17, 4.3.1.19). Catalysed by L-serine dehydratase: A3Q34_03190; threonine dehydratase: A3Q34_10875.
  O-Phospho-L-serine <=> 3-Phosphonooxypyruvate. O-Phospho-L-serine + 2-Oxoglutarate <=> 3-Phosphonooxypyruvate + L-Glutamate (R04173, EC 2.6.1.52). Catalysed by phosphoserine aminotransferase: A3Q34_02055.
  L-Cystathionine <=> L-Homocysteine. L-Cystathionine + H2O <=> L-Homocysteine + Ammonia + Pyruvate (R01286, EC 4.4.1.13). Catalysed by cysteine-S-conjugate beta-lyase: A3Q34_01275.
  L-Homocysteine <=> L-Methionine. 5-Methyltetrahydrofolate + L-Homocysteine <=> Tetrahydrofolate + L-Methionine (R00946, EC 2.1.1.13). Catalysed by 5-methyltetrahydrofolate--homocysteine methyltransferase: A3Q34_05765.
  2-(2'-Methylthio)ethylmalic acid <=> 3-(2'-Methylthio)ethylmalic acid (R08620, EC 4.2.1.170). Catalysed by 3-isopropylmalate/(R)-2-methylmalate dehydratase large subunit: A3Q34_06350.
  2-Oxo-5-methylthiopentanoic acid <=> Homomethionine. 2-Oxo-5-methylthiopentanoic acid + L-Amino acid <=> Homomethionine + 2-Oxo acid (R08622, EC 2.6.1.-). Catalysed by branched-chain amino acid aminotransferase: A3Q34_10865.
  L-Homocysteine <=> L-Methionine. 5-Methyltetrahydropteroyltri-L-glutamate + L-Homocysteine <=> Tetrahydropteroyltri-L-glutamate + L-Methionine (R04405, EC 2.1.1.14). Catalysed by 5-methyltetrahydropteroyltriglutamate--homocysteine methyltransferase: A3Q34_08070.
  2-Phospho-D-glycerate <=> Phosphoenolpyruvate. 2-Phospho-D-glycerate <=> Phosphoenolpyruvate + H2O (R00658, EC 4.2.1.11). Catalysed by enolase 1/2/3: eno (A3Q34_05925).
  2-Phospho-D-glycerate <=> 3-Phospho-D-glycerate (R01518, EC 5.4.2.12). Catalysed by 2,3-bisphosphoglycerate-independent phosphoglycerate mutase: A3Q34_09370.
  Ammonia <=> L-Glutamine. L-Glutamine + H2O <=> L-Glutamate + Ammonia (R00256, EC 3.5.1.2, 6.3.5.5). Catalysed by glutaminase: A3Q34_07030; carbamoyl-phosphate synthase large subunit: carB; carbamoyl-phosphate synthase small subunit: A3Q34_17350.
  L-Proline <=> (S)-1-Pyrroline-5-carboxylate. L-Proline + NAD+ <=> (S)-1-Pyrroline-5-carboxylate + NADH + H+ (R01248, EC 1.5.1.2). Catalysed by pyrroline-5-carboxylate reductase: A3Q34_04440, A3Q34_13330.
  L-Proline <=> (S)-1-Pyrroline-5-carboxylate. L-Proline + NADP+ <=> (S)-1-Pyrroline-5-carboxylate + NADPH + H+ (R01251, EC 1.5.1.2). Catalysed by pyrroline-5-carboxylate reductase: A3Q34_04440, A3Q34_13330.
  L-Proline <=> (S)-1-Pyrroline-5-carboxylate. L-Proline + Quinone <=> (S)-1-Pyrroline-5-carboxylate + Hydroquinone (R01253, EC 1.5.5.2). Catalysed by RHH-type transcriptional regulator, proline utilization regulon repressor / proline dehydrogenase / delta 1-pyrroline-5-carboxylate dehydrogenase: putA (A3Q34_13360).
  ATP + Glycerol <=> ADP + sn-Glycerol 3-phosphate (R00847, EC 2.7.1.30). Catalysed by glycerol kinase: A3Q34_03900.
  Links D-Glyceraldehyde and D-Glycerate. D-Glyceraldehyde + NAD+ + H2O <=> D-Glycerate + NADH + H+ (R01752, EC 1.2.1.3). Catalysed by aldehyde dehydrogenase (NAD+): A3Q34_02425, A3Q34_17635.
  CDP-diacylglycerol <=> Phosphatidylserine. CDP-diacylglycerol + L-Serine <=> CMP + Phosphatidylserine (R01800, EC 2.7.8.8). Catalysed by CDP-diacylglycerol---serine O-phosphatidyltransferase: A3Q34_12135; CDP-diacylglycerol---serine O-phosphatidyltransferase: A3Q34_05620.
  Phosphatidylserine <=> Phosphatidylethanolamine. Phosphatidylserine <=> Phosphatidylethanolamine + CO2 (R02055, EC 4.1.1.65). Catalysed by phosphatidylserine decarboxylase: A3Q34_09305.
  Phosphatidate <=> CDP-diacylglycerol. CTP + Phosphatidate <=> Diphosphate + CDP-diacylglycerol (R01799, EC 2.7.7.41). Catalysed by phosphatidate cytidylyltransferase: A3Q34_03305.
  Phosphatidate <=> 1-Acyl-sn-glycerol 3-phosphate. Phosphatidate + CoA <=> 1-Acyl-sn-glycerol 3-phosphate + Acyl-CoA (R02241, EC 2.3.1.51). Catalysed by 1-acyl-sn-glycerol-3-phosphate acyltransferase: A3Q34_13095.
  1,2-Diacyl-sn-glycerol <=> Phosphatidate. ATP + 1,2-Diacyl-sn-glycerol <=> ADP + Phosphatidate (R02240, EC 2.7.1.107). Catalysed by diacylglycerol kinase (ATP): A3Q34_15995.
  Phosphatidylcholine <=> (9Z,12Z,15Z)-Octadecatrienoic acid. Phosphatidylcholine + H2O <=> 1-Acyl-sn-glycero-3-phosphocholine + (9Z,12Z,15Z)-Octadecatrienoic acid (R07859, EC 3.1.1.4). Catalysed by phospholipase A1/A2: A3Q34_03400, A3Q34_03800, A3Q34_14225.
  Phosphatidylcholine <=> (9Z,12Z,15Z)-Octadecatrienoic acid. Phosphatidylcholine + H2O <=> 2-Acyl-sn-glycero-3-phosphocholine + (9Z,12Z,15Z)-Octadecatrienoic acid (R07860, EC 3.1.1.32). Catalysed by phospholipase A1/A2: A3Q34_03400, A3Q34_03800, A3Q34_14225.
  ADP <=> ATP. ATP + NDP <=> ADP + Nucleoside triphosphate (R00331, EC 2.7.4.6). Catalysed by nucleoside-diphosphate kinase: A3Q34_07565.
